Fructose and mannose metabolism in Brevundimonas diminuta 470-4
Subsystem of AGORA 1.03 Brevundimonas diminuta 470-4, a genome-scale metabolic model of Brevundimonas diminuta 470-4. It holds 7 reactions and 8 genes.

1. D-Fructose 1-Phosphate D-Glyceraldehyde-3-Phosphate-Lyase, EC 4.1.2.13
   D-Fructose 1-phosphate <=> Dihydroxyacetone phosphate + D-Glyceraldehyde  (cytosol)
   Genes: g.29103.CDS.2390

2. Mannose-1-Phosphate Guanylyltransferase (GDP), EC 2.7.7.22
   GDP + H+ + D-Mannose 1-phosphate => GDP-alpha-D-mannose(2-) + phosphate  (cytosol)
   Genes: g.29103.CDS.2184 or g.29103.CDS.2184

3. Phosphomannomutase, EC 5.4.2.8
   D-Mannose 1-phosphate <=> D-Mannose 6-phosphate  (cytosol)
   Genes: g.29103.CDS.2046

4. Mannose-6-Phosphate Isomerase, EC 5.3.1.8
   D-Mannose 6-phosphate <=> D-Fructose 6-phosphate  (cytosol)
   Genes: g.29103.CDS.47 or g.29103.CDS.2686

5. D-Sorbitol Dehydrogenase (D-Fructose Producing), EC 1.1.1.14, 1.1.1.15
   NAD+ + D-glucitol => D-Fructose + H+ + NADH  (cytosol)
   Genes: g.29103.CDS.2559

6. Hexokinase (D-Fructose:ATP), EC 2.7.1.1, 2.7.1.4
   ATP + D-Fructose => ADP + D-Fructose 6-phosphate + H+  (cytosol)
   Genes: g.29103.CDS.2565

7. xylose isomerase, EC 5.3.1.5
   D-glucose <=> D-Fructose  (cytosol)
   Genes: g.29103.CDS.1216

Genes: g.29103.CDS.2390, g.29103.CDS.2565, g.29103.CDS.2184, g.29103.CDS.47, g.29103.CDS.2686, g.29103.CDS.2046, g.29103.CDS.2559, g.29103.CDS.1216